Path2Models BMID000000140347: Isoquinoline alkaloid biosynthesis
Organism: Aggregatibacter actinomycetemcomitans ANH9381
2 reactions and 2 genes.
The model assigns no subsystems; reactions are grouped by the KEGG pathway of their KEGG reaction, so a group may be only a fragment of its pathway. Arrows are two-way because the pipeline did not curate directions.

1. L-tyrosine:2-oxoglutarate aminotransferase (MNXR32524_i), EC 2.6.1.1, 2.6.1.5, 2.6.1.57, 2.6.1.9
   2-oxoglutarate + L-tyrosine zwitterion ⇌ 3-(4-hydroxyphenyl)pyruvate + L-glutamate  (intracellular)
   Genes: ANH9381_2171 or ANH9381_2184
   KEGG R00734

2. L-Tyrosine:oxygen oxidoreductase (deaminating) (MNXR14134_i), EC 1.4.3.2
   H(+) + H2O + dioxygen + L-tyrosine zwitterion ⇌ H(+) + NH4(+) + 3-(4-hydroxyphenyl)pyruvate + hydrogen peroxide  (intracellular)
   Genes: ANH9381_2171 or ANH9381_2184
   KEGG R00729